AGORA2 Helicobacter pylori R056a: Nucleotide sugar metabolism
Organism: Helicobacter pylori R056a
4 reactions and 2 genes.
Reactions are grouped by the subsystem they have in other AGORA2 strains.

1. GTP:alpha-D-glucose-1-phosphate guanylyltransferase
   D-Glucose 1-phosphate + GTP + H+ -> GDP-glucose + Diphosphate  (cytoplasm)
   Genes: OUS_RS04830

2. Glucose-1-Phosphate Thymidylyltransferase, EC 2.7.7.24
   dTTP + D-Glucose 1-phosphate + H+ -> dTDP-glucose(2-) + Diphosphate  (cytoplasm)

3. DTDPglucose 4, 6-Dehydratase, EC 4.2.1.46
   dTDP-glucose(2-) -> dTDP-4-dehydro-6-deoxy-alpha-D-glucose(2-) + H2O  (cytoplasm)

4. UDP-4-amino-4-deoxy-L-arabinose--oxoglutarate aminotransferase
   L-glutamate + UDP-4-ketopentose <-> 2-Oxoglutarate + UDP-4-amino-4-deoxy-L-arabinose  (cytoplasm)
   Genes: WP_000657282.1

Genes: OUS_RS04830, WP_000657282.1